KBase model GCF_000972245.3: Citrate cycle (TCA cycle)
Organism: Priestia filamentosa
11 reactions and 11 genes.
The model file names no subsystems; reactions are grouped by the subsystem or pathway that their identifiers have in BiGG, VMH, KEGG or MetaCyc, so a group may be only a fragment of its pathway.

reaction | equation | compartment | EC | gene rule | PMID
(S)-malate:NAD+ oxidoreductase | NAD + L-Malate <-> NADH + Oxaloacetate + H+ | cytosol | 1.1.1.299, 1.1.1.37 | BEH_RS21105 | -
acetyl-CoA:oxaloacetate C-acetyltransferase (thioester-hydrolysing) | H2O + Acetyl-CoA + Oxaloacetate -> CoA + H+ + Citrate | cytosol | 2.3.3.1, 2.3.3.16, 2.3.3.3 | BEH_RS21115 and BEH_RS17770 | -
citrate hydro-lyase (cis-aconitate-forming) | Citrate <-> H2O + cis-Aconitate | cytosol | 4.2.1.3, 4.2.1.4 | BEH_RS12965 and BEH_RS17065 | -
isocitrate hydro-lyase (cis-aconitate-forming) | Isocitrate <-> H2O + cis-Aconitate | cytosol | 4.2.1.3 | BEH_RS12965 and BEH_RS17065 | -
Succinate:CoA ligase (ADP-forming) | ATP + CoA + Succinate <-> ADP + Phosphate + Succinyl-CoA | cytosol | 6.2.1.5 | BEH_RS18235 and BEH_RS18230 | -
succinyl-CoA:enzyme N6-(dihydrolipoyl)lysine S-succinyltransferase | Succinyl-CoA + Dihydrolipoamide <-> CoA + S-Succinyldihydrolipoamide | cytosol | 2.3.1.61 | BEH_RS07080 | -
3-Carboxy-1-hydroxypropyl-ThPP:lipoamde | Lipoamide + 3-Carboxy-1-hydroxypropyl-ThPP <-> TPP + S-Succinyldihydrolipoamide | cytosol | 1.2.4.2 | BEH_RS07075 | -
2-Oxoglutarate:Thiamin diphosphate 2-oxidoreductase(decarboxylating | 2-Oxoglutarate + TPP + H+ -> CO2 + 3-Carboxy-1-hydroxypropyl-ThPP | cytosol | 1.2.4.2 | BEH_RS07075 | -
(S)-malate hydro-lyase (fumarate-forming) | L-Malate <-> H2O + Fumarate | cytosol | 4.2.1.2 | BEH_RS16260 | -
Isocitrate:NADP+ oxidoreductase (decarboxylating) | NADP + Isocitrate <-> NADPH + H+ + Oxalosuccinate | cytosol | 1.1.1.42 | BEH_RS21110 | -
oxalosuccinate carboxy-lyase (2-oxoglutarate-forming) | H+ + Oxalosuccinate -> CO2 + 2-Oxoglutarate | cytosol | 1.1.1.42, 4.1.1.- | BEH_RS21110 | -